Fatty acid activation in an organism or community that the file does not name
Subsystem of SRR9205747.asm1 (Gibbons-Lab/2021_microbiome_course_data), a genome-scale metabolic model of an organism or community that the file does not name. It holds 7 reactions and 6 genes.
The model file names no subsystems; reactions are grouped by the subsystem or pathway that their identifiers have in BiGG, VMH, KEGG or MetaCyc, so a group may be only a fragment of its pathway.

reaction | equation | compartment | EC | gene rule | PMID
Fatty acid  CoA ligase  hexadecanoate | ATP + CoA + Hexadecanoate (n-C16:0) → AMP + Palmitoyl-CoA (n-C16:0CoA) + Diphosphate | cytosol | 6.2.1.3 | k141_17_256 or k141_17_333 or k141_34_171 or k141_36_57 or k141_62_44 or k141_99_352 | -
Fatty acid  CoA ligase  hexadecenoate | ATP + CoA + Hexadecenoate (n-C16:1) → AMP + Hexadecenoyl-CoA (n-C16:1CoA) + Diphosphate | cytosol | - | k141_17_256 or k141_17_333 or k141_34_171 or k141_36_57 or k141_62_44 or k141_99_352 | -
Fatty acid  CoA ligase  octadecanoate | ATP + CoA + Octadecanoate (n-C18:0) → AMP + Diphosphate + Stearoyl-CoA (n-C18:0CoA) | cytosol | 6.2.1.3 | k141_17_256 or k141_17_333 or k141_34_171 or k141_36_57 or k141_62_44 or k141_99_352 | -
Fatty acid  CoA ligase  octadecenoate | ATP + CoA + Octadecenoate (n-C18:1) → AMP + Octadecenoyl-CoA (n-C18:1CoA) + Diphosphate | cytosol | - | k141_17_256 or k141_17_333 or k141_34_171 or k141_36_57 or k141_62_44 or k141_99_352 | -
Fatty-acid--CoA ligase | ATP + CoA + Vaccenic acid → AMP + Diphosphate + Vaccenyl coenzyme A | cytosol | - | k141_17_333 or k141_62_44 or k141_99_352 | -
Linoleic acid:CoA ligase (AMP-forming) | ATP + CoA + Linoleic acid (all cis C18:2) n-6 → AMP + Linoleic coenzyme A + Diphosphate | cytosol | 6.2.1.3 | k141_17_256 or k141_17_333 or k141_34_171 or k141_36_57 or k141_62_44 or k141_99_352 | -
Fatty-acid--CoA ligase (octanoate) | ATP + CoA + Octanoate (n-C8:0) → AMP + Octanoyl-CoA (n-C8:0CoA) + Diphosphate | cytosol | 6.2.1.3 | k141_17_256 or k141_17_333 or k141_34_171 or k141_36_57 or k141_62_44 or k141_99_352 | -

Genes: k141_17_256, k141_17_333, k141_34_171, k141_36_57, k141_62_44, k141_99_352